Path2Models BMID000000140545: Arginine and proline metabolism
Organism: Haloferax volcanii (strain ATCC 29605 / DSM 3757 / JCM 8879 / NBRC 14742 / NCIMB 2012 / VKM B-1768 / DS2)
46 reactions and 87 genes.
The model assigns no subsystems; reactions are grouped by the KEGG pathway of their KEGG reaction, so a group may be only a fragment of its pathway. Arrows are two-way because the pipeline did not curate directions.

- L-argininium(1+) + fumarate(2-) ⇌ (N(omega)-L-arginino)succinate(1-) in the intracellular. 2-(Nomega-L-arginino)succinate arginine-lyase (fumarate-forming) (EC 4.3.2.1), encoded by argH or MetaCyc_GCOK_48_MONOMER.
- H(+) + diphosphate(3-) + AMP + (N(omega)-L-arginino)succinate(1-) ⇌ L-citrulline zwitterion + ATP + L-aspartate(1-) in the intracellular. L-Citrulline:L-aspartate ligase (AMP-forming) (EC 6.3.4.5), encoded by HVO_RS04940 or MetaCyc_GCOK_49_MONOMER.
- H(+) + L-citrulline zwitterion + phosphate ⇌ L-ornithinium(1+) + carbamoyl phosphate(2-) in the intracellular. Carbamoyl-phosphate:L-ornithine carbamoyltransferase (EC 2.1.3.3), encoded by argF or MetaCyc_GCOK_41_MONOMER.
- H2O + L-argininium(1+) ⇌ L-ornithinium(1+) + urea in the intracellular. L-Arginine amidinohydrolase (EC 3.5.3.1), encoded by rocF or MetaCyc_GCOK_1578_MONOMER.
- H2O + N(2)-acetyl-L-ornithine zwitterion ⇌ L-ornithinium(1+) + acetate in the intracellular. N2-Acetyl-L-ornithine amidohydrolase (EC 3.5.1.14, 3.5.1.16), encoded by HVO_RS06710 or HVO_RS09965 or HVO_RS13275 or MetaCyc_GCOK_3658_MONOMER or MetaCyc_GCOK_425_MONOMER or MetaCyc_GCOK_1785_MONOMER.
- L-ornithinium(1+) ⇌ L-proline + NH4(+) in the intracellular. L-ornithine ammonia-lyase (cyclizing; L-proline-forming) (EC 4.3.1.12), encoded by HVO_RS06885 or HVO_RS18620 or HVO_RS18970 or MetaCyc_GCOK_460_MONOMER or MetaCyc_GCOK_2885_MONOMER or MetaCyc_GCOK_2956_MONOMER.
- 2 H(+) + urea + H2O ⇌ CO(2) + 2 NH4(+) in the intracellular. Urea amidohydrolase (EC 3.5.1.5), encoded by HVO_RS05420 or ureC or HVO_RS05430 or MetaCyc_GCOK_150_MONOMER or MetaCyc_GCOK_151_MONOMER or MetaCyc_GCOK_152_MONOMER.
- H(+) + L-argininium(1+) ⇌ CO(2) + agmatinium(2+) in the intracellular. L-arginine carboxy-lyase (agmatine-forming) (EC 4.1.1.19), encoded by HVO_RS14095 or MetaCyc_GCOK_1957_MONOMER.
- H2O + agmatinium(2+) ⇌ urea + putrescine in the intracellular. Agmatine amidinohydrolase (EC 3.5.3.11), encoded by speB or MetaCyc_GCOK_2302_MONOMER.
- H(+) + spermidine(3+) + 5'-S-methyl-5'-thioadenosine ⇌ putrescine + S-adenosylmethioninaminium in the intracellular. S-adenosylmethioninamine:putrescine 3-aminopropyltransferase (EC 2.5.1.16), encoded by HVO_RS01725 or MetaCyc_GCOK_4012_MONOMER or MetaCyc_GCOK_259_MONOMER.
- H(+) + 5'-S-methyl-5'-thioadenosine + spermine(4+) ⇌ spermidine(3+) + S-adenosylmethioninaminium in the intracellular. S-adenosylmethioninamine:spermidine 3-aminopropyltransferase (EC 2.5.1.16, 2.5.1.22), encoded by HVO_RS01725 or MetaCyc_GCOK_259_MONOMER.
- H(+) + S-adenosyl-L-methionine ⇌ CO(2) + S-adenosylmethioninaminium in the intracellular. S-adenosyl-L-methionine carboxy-lyase [(5-deoxy-5-adenosyl)(3-aminopropyl)methylsulfonium-forming] (EC 4.1.1.50), no gene assigned.
- 2 H(+) + carbamoyl phosphate(2-) + ADP ⇌ CO(2) + NH4(+) + ATP in the intracellular. ATP:carbamate phosphotransferase (EC 2.7.2.2), no gene assigned.
- H2O + NAD(+) + L-glutamate ⇌ H(+) + NADH(2-) + NH4(+) + 2-oxoglutarate in the intracellular. L-glutamate:NAD+ oxidoreductase (deaminating) (EC 1.4.1.2, 1.4.1.3, 1.4.1.4), encoded by gdhB or HVO_RS11715 or gdhB or gltB or HVO_RS09360 or HVO_RS12410.
- H2O + NADP(+) + L-glutamate ⇌ H(+) + NH4(+) + 2-oxoglutarate + NADPH in the intracellular. L-Glutamate:NADP+ oxidoreductase (deaminating) (EC 1.4.1.13, 1.4.1.2, 1.4.1.3, 1.4.1.4), encoded by gdhB or HVO_RS11715 or gdhB or gltB or HVO_RS09360 or HVO_RS12410 or MetaCyc_GCOK_874_MONOMER or MetaCyc_GCOK_3921_MONOMER or MetaCyc_GCOK_1455_MONOMER or MetaCyc_GCOK_1457_MONOMER.
- 2-oxoglutarate + N(2)-acetyl-L-ornithine zwitterion ⇌ 2-acetamido-5-oxopentanoate + L-glutamate in the intracellular. N2-Acetyl-L-ornithine:2-oxoglutarate aminotransferase (EC 2.6.1.11), encoded by HVO_RS04910 or MetaCyc_GCOK_43_MONOMER.
- H(+) + N-acetyl-L-gamma-glutamyl phosphate(3-) + NADPH ⇌ 2-acetamido-5-oxopentanoate + NADP(+) + phosphate in the intracellular. N-acetyl-L-glutamate-5-semialdehyde:NADP+ 5-oxidoreductase (phosphrylating) (EC 1.2.1.38), encoded by argC or MetaCyc_GCOK_45_MONOMER.
- 2 H(+) + (S)-1-pyrroline-5-carboxylate + NADPH ⇌ L-proline + NADP(+) in the intracellular. L-Proline:NADP+ 5-oxidoreductase (EC 1.5.1.2), encoded by proC or HVO_RS06295 or MetaCyc_GCOK_1376_MONOMER.
- H(+) + H(+) + NADPH + 1-pyrroline-3-hydroxy-5-carboxylate ⇌ NADP(+) + trans-4-hydroxy-L-proline zwitterion in the intracellular. trans-4-Hydroxy-L-proline:NADP+ 5-oxidoreductase (EC 1.5.1.12, 1.5.1.2), encoded by proC.
- H(+) + H(+) + NADH(2-) + 1-pyrroline-3-hydroxy-5-carboxylate ⇌ NAD(+) + trans-4-hydroxy-L-proline zwitterion in the intracellular. trans-4-Hydroxy-L-proline:NAD+ 5-oxidoreductase (EC 1.5.1.12, 1.5.1.2), encoded by proC.
- H(+) + FADH2 + 1-pyrroline-3-hydroxy-5-carboxylate ⇌ trans-4-hydroxy-L-proline zwitterion + FAD in the intracellular. trans-4-Hydroxy-L-proline:(acceptor) oxidoreductase (EC 1.5.-.-, 1.5.1.12, 1.5.99.8), encoded by proC.
- H(+) + H(+) + NADH(2-) + (S)-1-pyrroline-5-carboxylate ⇌ L-proline + NAD(+) in the intracellular. L-Proline:NAD+ 5-oxidoreductase (EC 1.5.1.2, 1.5.99.8), encoded by proC or HVO_RS06295.
- H2O + L-4-hydroxyglutamate semialdehyde + NAD(+) ⇌ 2 H(+) + NADH(2-) + 4-hydroxy-L-glutamate(1-) in the intracellular. L-erythro-4-Hydroxyglutamate:NAD+ oxidoreductase (EC 1.5.1.12, 1.5.99.8), encoded by HVO_RS06295.
- 2-oxoglutarate + 4-hydroxy-L-glutamate(1-) ⇌ L-glutamate + D-4-hydroxy-2-oxoglutarate in the intracellular. L-erythro-4-hydroxyglutamate:2-oxoglutarate aminotransferase (EC 2.6.1.1, 2.6.1.23), encoded by HVO_RS09360 or HVO_RS12410.
- pyruvate + glyoxylate ⇌ D-4-hydroxy-2-oxoglutarate in the intracellular. D-4-Hydroxy-2-oxoglutarate glyoxylate-lyase (EC 4.1.1.3, 4.1.2.14, 4.1.3.16), encoded by HVO_RS09250 or HVO_RS03140 or HVO_RS03325.
- 4-hydroxy-L-glutamate(1-) + oxaloacetate ⇌ D-4-hydroxy-2-oxoglutarate + D-aspartate(1-) in the intracellular. D-Aspartate:2-oxoglutarate aminotransferase (EC 2.6.1.21), encoded by HVO_RS09360 or HVO_RS12410.
- H(+) + L-glutamine zwitterion + ADP + phosphate ⇌ NH4(+) + ATP + L-glutamate in the intracellular. L-Glutamate:ammonia ligase (ADP-forming) (EC 6.3.1.2), encoded by glnA or MetaCyc_GCOK_243_MONOMER.
- ATP + L-glutamate ⇌ L-gamma-glutamyl phosphate(2-) + ADP in the intracellular. ATP:L-glutamate 5-phosphotransferase (EC 2.7.2.11), encoded by proB or MetaCyc_GCOK_1375_MONOMER.
- H(+) + L-gamma-glutamyl phosphate(2-) + NADPH ⇌ L-glutamic 5-semialdehyde zwitterion + NADP(+) + phosphate in the intracellular. L-glutamate-5-semialdehyde:NADP+ 5-oxidoreductase (phosphorylating) (EC 1.2.1.41), encoded by HVO_RS11300 or MetaCyc_GCOK_1374_MONOMER.
- H(+) + H2O + (S)-1-pyrroline-5-carboxylate ⇌ L-glutamic 5-semialdehyde zwitterion in the intracellular. R03314, no gene assigned.
- H2O + 4-ammoniobutanal + NADP(+) ⇌ 2 H(+) + 4-aminobutanoate + NADPH in the intracellular. 4-Aminobutyraldehyde:NAD+ oxidoreductase (EC 1.2.1.3), encoded by HVO_RS10415 or xacF or xacF or HVO_RS01795.
- H2O + 4-ammoniobutanal + NAD(+) ⇌ 2 H(+) + NADH(2-) + 4-aminobutanoate in the intracellular. 4-aminobutanal:NAD+ 1-oxidoreductase (EC 1.2.1.-, 1.2.1.19, 1.2.1.3), encoded by HVO_RS10415 or xacF or xacF or HVO_RS01795.
- 2 H(+) + NADH(2-) + 4-acetamidobutanoate ⇌ 4-acetamidobutanal + H2O + NAD(+) in the intracellular. N4-Acetylaminobutanal:NAD+ oxidoreductase (EC 1.2.1.3), encoded by HVO_RS10415 or xacF or xacF or HVO_RS01795 or MetaCyc_GCOK_3757_MONOMER or MetaCyc_GCOK_4026_MONOMER or MetaCyc_GCOK_3534_MONOMER.
- 2 H2O + (S)-1-pyrroline-5-carboxylate + NAD(+) ⇌ H(+) + NADH(2-) + L-glutamate in the intracellular. (S)-1-pyrroline-5-carboxylate:NAD+ oxidoreductase (EC 1.5.1.-, 1.5.1.12), no gene assigned.
- H2O + L-glutamine zwitterion ⇌ NH4(+) + L-glutamate in the intracellular. L-Glutamine amidohydrolase (EC 1.4.1.13, 1.4.7.1, 3.5.1.2, 3.5.1.38, 4.3.3.6, 6.3.5.4, 6.3.5.5), encoded by glnA or MetaCyc_GCOK_3221_MONOMER or MetaCyc_GCOK_1054_MONOMER or MetaCyc_GCOK_874_MONOMER or MetaCyc_GCOK_2364_MONOMER or MetaCyc_GCOK_2511_MONOMER.
- L-ornithinium(1+) + N-acetyl-L-glutamate(2-) ⇌ N(2)-acetyl-L-ornithine zwitterion + L-glutamate in the intracellular. N2-Acetyl-L-ornithine:L-glutamate N-acetyltransferase (EC 2.3.1.35), encoded by HVO_RS06710 or HVO_RS09965 or HVO_RS13275.
- succinate(2-) + L-glutamate ⇌ N-(3-carboxylatopropanoyl)-L-glutamate(3-) + H2O in the intracellular. N-succinyl-L-glutamate amidohydrolase (EC 3.5.1.96), encoded by MetaCyc_GCOK_2227_MONOMER.
- 2 H(+) + NADH(2-) + N-(3-carboxylatopropanoyl)-L-glutamate(3-) ⇌ N-succinyl-L-glutamic 5-semialdehyde(2-) + H2O + NAD(+) in the intracellular. N-succinyl-L-glutamate 5-semialdehyde:NAD+ oxidoreductase (EC 1.2.1.71), encoded by MetaCyc_GCOK_3757_MONOMER or MetaCyc_GCOK_4026_MONOMER or MetaCyc_GCOK_3534_MONOMER.
- H(+) + CoA + N-acetyl-L-glutamate(2-) ⇌ acetyl-CoA(4-) + L-glutamate in the intracellular. acetyl-CoA:L-glutamate N-acetyltransferase (EC 2.1.4.1, 2.3.1.1), encoded by MetaCyc_GCOK_48_MONOMER.
- H2O + 4-guanidiniumylbutanamide(1+) ⇌ 4-guanidinobutanoic acid zwitterion + NH4(+) in the intracellular. 4-Guanidinobutanamide amidohydrolase (EC 3.5.1.4), encoded by MetaCyc_GCOK_3777_MONOMER.
- H(+) + AH2 + (S)-1-pyrroline-5-carboxylate ⇌ L-proline + an oxidized electron acceptor in the intracellular. L-proline:(acceptor) oxidoreductase (EC 1.5.99.8), encoded by HVO_RS06295 or proC or MetaCyc_GCOK_337_MONOMER or MetaCyc_GCOK_1194_MONOMER.
- D-proline zwitterion ⇌ L-proline in the intracellular. proline racemase (EC 5.1.1.4), encoded by MetaCyc_GCOK_3184_MONOMER.
- H2O + N-acetyl-L-citrullinate ⇌ L-citrulline zwitterion + acetate in the intracellular. N-acetyl-L-citrulline amidohydrolase (EC 3.5.1.16, 3.5.1.-), encoded by HVO_RS06710 or HVO_RS09965 or HVO_RS13275 or MetaCyc_GCOK_3658_MONOMER or MetaCyc_GCOK_425_MONOMER or MetaCyc_GCOK_1785_MONOMER.
- ATP + N-acetyl-L-glutamate(2-) ⇌ N-acetyl-L-gamma-glutamyl phosphate(3-) + ADP in the intracellular. ATP:N-acetyl-L-glutamate 5-phosphotransferase (EC 2.7.2.8), encoded by HVO_RS04915 or MetaCyc_GCOK_44_MONOMER.
- 2 H(+) + N-carbamoylsarcosinate + ADP + phosphate ⇌ N-methylhydantoin + 2 H2O + ATP in the intracellular. N-Methylimidazolidine-2,4-dione amidohydrolase (ATP-hydrolysing) (EC 3.5.2.14), encoded by HVO_RS03535 or HVO_RS03540 or HVO_RS03570 or HVO_RS03575 or HVO_RS04240 or HVO_RS04245.
- creatinine + H2O ⇌ creatine zwitterion in the intracellular. Creatinine amidohydrolase (EC 3.5.2.10), encoded by HVO_RS10635 or HVO_RS03100 or MetaCyc_GCOK_3801_MONOMER or MetaCyc_GCOK_3305_MONOMER or MetaCyc_GCOK_513_MONOMER or MetaCyc_GCOK_1238_MONOMER.

Genes: HVO_RS05420, ureC, HVO_RS05430, MetaCyc_GCOK_150_MONOMER, MetaCyc_GCOK_151_MONOMER, MetaCyc_GCOK_152_MONOMER, HVO_RS04940, MetaCyc_GCOK_49_MONOMER, argH, MetaCyc_GCOK_48_MONOMER, gdhB, HVO_RS11715, gltB, HVO_RS09360, HVO_RS12410, MetaCyc_GCOK_874_MONOMER, MetaCyc_GCOK_3921_MONOMER, MetaCyc_GCOK_1455_MONOMER, MetaCyc_GCOK_1457_MONOMER, glnA, MetaCyc_GCOK_243_MONOMER, HVO_RS01725, MetaCyc_GCOK_4012_MONOMER, MetaCyc_GCOK_259_MONOMER, argF, MetaCyc_GCOK_41_MONOMER, rocF, MetaCyc_GCOK_1578_MONOMER, HVO_RS04915, MetaCyc_GCOK_44_MONOMER, argC, MetaCyc_GCOK_45_MONOMER, HVO_RS04910, MetaCyc_GCOK_43_MONOMER, HVO_RS06710, HVO_RS09965, HVO_RS13275, MetaCyc_GCOK_3658_MONOMER, MetaCyc_GCOK_425_MONOMER, MetaCyc_GCOK_1785_MONOMER, proC, HVO_RS06295, MetaCyc_GCOK_1376_MONOMER, MetaCyc_GCOK_337_MONOMER, MetaCyc_GCOK_1194_MONOMER, HVO_RS09250, HVO_RS03140, HVO_RS03325, HVO_RS03535, HVO_RS03540, HVO_RS03570, HVO_RS03575, HVO_RS04240, HVO_RS04245, HVO_RS14095, MetaCyc_GCOK_1957_MONOMER, speB, MetaCyc_GCOK_2302_MONOMER, proB, MetaCyc_GCOK_1375_MONOMER, HVO_RS11300, MetaCyc_GCOK_1374_MONOMER, HVO_RS10415, xacF, HVO_RS01795, MetaCyc_GCOK_3757_MONOMER, MetaCyc_GCOK_4026_MONOMER, MetaCyc_GCOK_3534_MONOMER, HVO_RS06885, HVO_RS18620, HVO_RS18970, MetaCyc_GCOK_460_MONOMER, MetaCyc_GCOK_2885_MONOMER, MetaCyc_GCOK_2956_MONOMER, HVO_RS10635, HVO_RS03100, MetaCyc_GCOK_3801_MONOMER, MetaCyc_GCOK_3305_MONOMER, MetaCyc_GCOK_513_MONOMER, MetaCyc_GCOK_1238_MONOMER, MetaCyc_GCOK_3221_MONOMER, MetaCyc_GCOK_1054_MONOMER, MetaCyc_GCOK_2364_MONOMER, MetaCyc_GCOK_2511_MONOMER, MetaCyc_GCOK_2227_MONOMER, MetaCyc_GCOK_3184_MONOMER, MetaCyc_GCOK_3777_MONOMER